Gut microbiome atlas model msp_0019: Cyanoamino acid metabolism
Organism: Bacteroides faecis (metagenomic species pangenome msp_0019)
5 reactions.
The model file names no subsystems; reactions are grouped by the subsystem or pathway that their identifiers have in BiGG, VMH, KEGG or MetaCyc, so a group may be only a fragment of its pathway.

reaction | equation | compartment | EC | gene rule | PMID
rxn01377: gamma-Amino-gamma-cyanobutanoate aminohydrolase | NH3 + L-Glutamate -> 2 H2O + H+ + 4-Amino-4-cyanobutanoic acid | cytosol | 3.5.5.1 | - | -
rxn02139: amygdalin beta-glucosidase | H2O + (R)-Amygdalin -> D-Glucose + (R)-Prunasin | cytosol | 3.2.1.117 | - | -
rxn01860: (R)-Prunasin beta-D-glucohydrolase | H2O + (R)-Prunasin -> D-Glucose + Mandelonitrile | cytosol | 3.2.1.118 | - | -
rxn02525: alpha-Aminopropiononitrile aminohydrolase | NH3 + Alanine -> 2 H2O + H+ + alpha-Aminopropiononitrile | cytosol | 3.5.5.1 | - | -
rxn09519: nitrilase | NH3 + L-Alanine -> 2 H2O + H+ + alpha-Aminopropiononitrile | cytosol | 3.5.5.1 | - | -